Glycolysis/gluconeogenesis in Helicobacter pylori HLJHP193
Subsystem of AGORA2 Helicobacter pylori HLJHP193, a genome-scale metabolic model of Helicobacter pylori HLJHP193, version 2.01. It holds 21 reactions and 20 genes.
Reactions are grouped by the subsystem they have in other AGORA2 strains.

reaction | equation | compartment | EC | gene rule | PMID
ACS: Acetyl Coenzyme A Synthetase | Acetate + ATP + CoA → Acetyl-CoA + AMP + Diphosphate | cytoplasm | 6.2.1.1 | WP_017280201.1 or B429_RS0102065 | -
PDHbr: pyruvate dehydrogenase (dihydrolipoamide) reversible | S-Acetyldihydrolipoamide + CoA ⇌ Acetyl-CoA + dihydrolipoamide | cytoplasm | 2.3.1.12 | - | -
PDHc: pyruvate dehydrogenase (dihydrolipoamide dehydrogenase) | dihydrolipoamide + NAD+ → H+ + lipoamide + NADH | cytoplasm | 1.8.1.4 | - | -
PDHa: pyruvate dehydrogenase (lipoamide) | H+ + lipoamide + Pyruvate → S-Acetyldihydrolipoamide + CO2 | cytoplasm | 1.2.4.1 | - | -
ALCD2x: alcohol dehydrogenase (ethanol) | Ethanol + NAD+ ⇌ Acetaldehyde + H+ + NADH | cytoplasm | 1.1.1.1, 1.1.1.71 | B429_RS0105405 or B429_RS0105405 | -
ENO: Enolase | D-Glycerate 2-phosphate ⇌ H2O + Phosphoenolpyruvate | cytoplasm | 4.2.1.11 | 1213457.3.155_3.peg | -
FBA: Fructose-Bisphosphate Aldolase | D-Fructose 1,6-bisphosphate ⇌ Dihydroxyacetone phosphate + Glyceraldehyde 3-phosphate | cytoplasm | 4.1.2.13 | 1213457.3.176_5.peg | -
TPI: Triose-Phosphate Isomerase | Dihydroxyacetone phosphate ⇌ Glyceraldehyde 3-phosphate | cytoplasm | 5.3.1.1 | 1213457.3.196_45.peg | -
GAPD: Glyceraldehyde-3-Phosphate Dehydrogenase | Glyceraldehyde 3-phosphate + NAD+ + phosphate ⇌ 3-Phospho-D-glyceroyl phosphate + H+ + NADH | cytoplasm | 1.2.1.12, 1.2.1.59 | 1213457.3.1311_11.peg or 1213457.3.902_11.peg | -
DPGM: Diphosphoglyceromutase | 3-Phospho-D-glyceroyl phosphate ⇌ 2,3-bisphosphonato-D-glycerate(5-) + H+ | cytoplasm | 5.4.2.4 | B429_RS0106350 | -
PGK: Phosphoglycerate Kinase | 3-Phospho-D-glycerate + ATP ⇌ 3-Phospho-D-glyceroyl phosphate + ADP | cytoplasm | 2.7.2.3 | 1213457.3.1310_30.peg | -
FBP: Fructose-Bisphosphatase | D-Fructose 1,6-bisphosphate + H2O → D-Fructose 6-phosphate + phosphate | cytoplasm | 3.1.3.11 | 1213457.3.1424_8.peg | -
G6PI3: beta-D-Glucose 6-phosphate ketol-isomerase | beta-D-glucose 6-phosphate ⇌ D-Fructose 6-phosphate | cytoplasm | 5.3.1.9 | WP_017280760.1 or B429_RS0105730 | -
PGI: Glucose-6-Phosphate Isomerase | D-Glucose 6-phosphate ⇌ D-Fructose 6-phosphate | cytoplasm | 5.3.1.9 | 1213457.3.1126_27.peg | -
HEX1: Hexokinase (D-Glucose:ATP) | ATP + D-glucose → ADP + D-Glucose 6-phosphate + H+ | cytoplasm | 2.7.1.1, 2.7.1.2 | B429_RS0105400 or WP_017280718.1 | -
G6PI: alpha-D-Glucose 6-phosphate ketol-isomerase | D-Glucose 6-phosphate ⇌ beta-D-glucose 6-phosphate | cytoplasm | 5.3.1.9 | WP_017280760.1 or B429_RS0105730 | -
PGMT: Phosphoglucomutase | D-Glucose 1-phosphate ⇌ D-Glucose 6-phosphate | cytoplasm | 5.4.2.2, 5.4.2.5, 5.4.2.8 | B429_RS0106350 | -
HEXb: ATPD-glucose 6-phosphotransferase | ATP + beta D-glucose → ADP + beta-D-glucose 6-phosphate + H+ | cytoplasm | 2.7.1.1 | WP_017280718.1 or B429_RS0105400 | -
PFK_2: Phosphofructokinase | ATP + D-Tagatose 6-phosphate → ADP + H+ + D-Tagatose 1,6-biphosphate | cytoplasm | 2.7.1.11 | WP_017281048.1 | -
PGM: Phosphoglycerate Mutase | D-Glycerate 2-phosphate ⇌ 3-Phospho-D-glycerate | cytoplasm | 5.4.2.1, 5.4.2.11, 5.4.2.12 | 1213457.3.966_34.peg | -
PPS: phosphoenolpyruvate synthase | ATP + H2O + Pyruvate → AMP + 2 H+ + Phosphoenolpyruvate + phosphate | cytoplasm | 2.7.9.2 | B429_RS0100455 or WP_017279965.1 | -

Genes: WP_017280201.1, B429_RS0102065, B429_RS0105405, B429_RS0106350, 1213457.3.155_3.peg, 1213457.3.176_5.peg, 1213457.3.1424_8.peg, WP_017280760.1, B429_RS0105730, 1213457.3.1311_11.peg, 1213457.3.902_11.peg, B429_RS0105400, WP_017280718.1, WP_017281048.1, 1213457.3.1126_27.peg, 1213457.3.1310_30.peg, 1213457.3.966_34.peg, B429_RS0100455, WP_017279965.1, 1213457.3.196_45.peg